ecoli_k12_genome (kshitijtandon/fisabio-gapseq-workshop): inosine-5'-phosphate biosynthesis I
Organism: an organism or community that the file does not name
9 reactions and 5 genes.

1. N6-(1,2-dicarboxyethyl)AMP AMP-lyase (fumarate-forming) (rxn00800_c0), EC 4.3.2.2
   Adenylosuccinate <=> AMP + Fumarate  (cytosol)
   Genes: NP_415649.1

2. 1-(5'-Phosphoribosyl)-5-amino-4-(N-succinocarboxamide)-imidazole AMP-lyase (rxn03136_c0), EC 4.3.2.2
   SAICAR <=> H+ + Fumarate + AICAR  (cytosol)
   Genes: NP_415649.1

3. 10-Formyltetrahydrofolate:5'-phosphoribosyl-5-amino-4-imidazolecarboxamide formyltransferase (rxn03137_c0), EC 2.1.2.3
   10-Formyltetrahydrofolate + AICAR <=> Tetrahydrofolate + FAICAR  (cytosol)
   Genes: NP_418434.1

4. IMP 1,2-hydrolase (decyclizing) (rxn00832_c0), EC 3.5.4.10
   H2O + IMP <=> FAICAR  (cytosol)
   Genes: NP_418434.1

5. 5-amino-1-(5-phospho-D-ribosyl)imidazole:carbon-dioxide ligase (ADP-forming) (rxn05114_c0), EC 6.3.4.18
   ATP + H2CO3 + AIR => Phosphate + H+ + ADP + 5-phosphoribosyl-5-carboxyaminoimidazole  (cytosol)
   Genes: NP_415055.1

6. 5-carboxyamino-1-(5-phospho-D-ribosyl)imidazole carboxymutase (rxn05115_c0), EC 5.4.99.18
   5-phosphoribosyl-5-carboxyaminoimidazole <=> 5'-Phosphoribosyl-4-carboxy-5-aminoimidazole  (cytosol)
   Genes: NP_415056.1

7. 1-(5-Phosphoribosyl)-5-amino-4-carboxyimidazole:L-aspartate ligase (ADP-forming) (rxn03147_c0), EC 6.3.2.6
   ATP + L-Aspartate + 5'-Phosphoribosyl-4-carboxy-5-aminoimidazole => Phosphate + H+ + ADP + SAICAR  (cytosol)
   Genes: NP_416971.1

8. NCAIR synthetase and NCAIR mutase (rxn05229_c0), EC 6.3.4.18
   ATP + H2CO3 + AIR => Phosphate + H+ + ADP + 5'-Phosphoribosyl-4-carboxy-5-aminoimidazole  (cytosol)
   Genes: NP_415055.1

9. phosphoribosylaminoimidazole carboxylase (ATP-dependent) (rxn10053_c0), EC 6.3.4.18
   H2O + CO2 + ATP + AIR => Phosphate + 2 H+ + ADP + 5'-Phosphoribosyl-4-carboxy-5-aminoimidazole  (cytosol)
   Genes: NP_415055.1